Propanoate metabolism in Escherichia coli FDA507
Subsystem of AGORA2 Escherichia coli FDA507, a genome-scale metabolic model of Escherichia coli FDA507, version 2.01. It holds 18 reactions and 32 genes.

1. 2-Hydroxybutyrate:NAD+ Oxidoreductase (2HBO), EC 1.1.1.27
   2-Hydroxybutyrate + NAD+ ⇌ 2-Oxobutanoate + H+ + NADH  (cytosol)
   Genes: BD37_RS04090

2. 2-Oxobutanoate formate lyase (OBTFL), EC 2.3.1.54
   2-Oxobutanoate + CoA → Formate + Propanoyl-CoA  (cytosol)
   Genes: (BD37_RS02195 or BD37_RS06510) or BD37_RS06510

3. 2-Methylcitrate Synthase (MCITS), EC 2.3.3.5
   H2O + Oxaloacetate + Propanoyl-CoA → 2-methylcitrate(3-) + CoA + H+  (cytosol)
   Genes: (BD37_RS23045 or WP_001285914.1) or BD37_RS01920

4. 2-methylcitrate dehydratase (MCITD), EC 4.2.1.79
   2-methylcitrate(3-) → (Z)-but-2-ene-1,2,3-tricarboxylate + H2O  (cytosol)
   Genes: BD37_RS23040 or WP_001275870.1

5. 2-methylisocitrate dehydratase (MICITD), EC 4.2.1.99
   (Z)-but-2-ene-1,2,3-tricarboxylate + H2O → (2S,3R)-3-hydroxybutane-1,2,3-tricarboxylate  (cytosol)

6. methylisocitrate lyase (MCITL2), EC 4.1.3.30
   (2S,3R)-3-hydroxybutane-1,2,3-tricarboxylate ⇌ Pyruvate + Succinate  (cytosol)
   Genes: WP_000052201.1 or BD37_RS23050

7. Malonyl CoA pyruvate carboxytransferase (MALCOAPYRCT)
   Malonyl-CoA + Pyruvate ⇌ Acetyl-CoA + Oxaloacetate  (cytosol)
   Genes: BD37_RS00745

8. S 2 Methyl 3 oxopropanoyl CoA pyruvate carboxyltransferase (PYRCT)
   (S)-methylmalonyl-CoA(5-) + Pyruvate ⇌ Oxaloacetate + Propanoyl-CoA  (cytosol)
   Genes: BD37_RS00745

9. Propanoyl-CoA:acetyl-CoA C-acyltransferase (PPCOACAT)
   choloyl-CoA(4-) + Propanoyl-CoA ⇌ 3alpha,7alpha,12alpha-trihydroxy-24-oxo-5beta-cholestan-26-oyl-CoA(4-) + CoA  (cytosol)
   Genes: WP_001301800.1 or BD37_RS23000

10. Phosphate acetyltransferase (PTA2), EC 2.3.1.8
   phosphate + Propanoyl-CoA → CoA + Propanoyl phosphate  (cytosol)
   Genes: WP_000086716.1 or WP_000582946.1 or BD37_RS10340

11. Propionate kinase (PPAKr), EC 2.7.2.1
   ADP + Propanoyl phosphate ⇌ ATP + Propionate  (cytosol)
   Genes: (BD37_RS10345 or WP_000095707.1 or BD37_RS06505) or (BD37_RS06505 or WP_001301837.1) or (BD37_RS06505 or WP_001301837.1)

12. Acetate Coenzyme A Ligase (ADP-Forming) (ACCOAL), EC 6.2.1.13
   ATP + CoA + Propionate → ADP + phosphate + Propanoyl-CoA  (cytosol)
   Genes: (WP_000078217.1 or BD37_RS01610) and (WP_000010271.1 or BD37_RS23035)

13. Acetyl Coenzyme A Synthase (Propionate) (ACS2), EC 6.2.1.17
   ATP + CoA + Propionate → AMP + Propanoyl-CoA + Diphosphate  (cytosol)
   Genes: WP_000010271.1 or BD37_RS23035

14. 3-Hydroxypropionate Dehydrogenase (3HPPD), EC 1.1.1.59
   3-hydroxypropionate + NAD+ ⇌ H+ + 3-oxopropanoate + NADH  (cytosol)
   Genes: BD37_RS14975

15. 3-Oxopropanoate:NADP+ oxidoreductase (decarboxylating, CoA-acetylating) (MMSAD5)
   CoA + 3-oxopropanoate + NADP+ ⇌ H+ + Malonyl-CoA + NADPH  (cytosol)
   Genes: BD37_RS05120 or WP_000799956.1

16. Acetoacetyl Coenzyme A:Acetate Coa-Transferase (AACOAT), EC 6.2.1.16
   Acetoacetate + ATP + CoA → Acetoacetyl-CoA + AMP + Diphosphate  (cytosol)
   Genes: (BD37_RS13370 or WP_000954308.1) and unknown gene

17. ATP:branched-chain-fatty-acid 1-phosphotransferase (BFAPT)
   ATP + H+ + Isobutyrate, 2-Methylpropanoate ⇌ 2-Methylpropanoyl phosphate + ADP  (cytosol)
   Genes: WP_001290322.1

18. Methylmalonyl-CoA mutase (MMM2r), EC 5.4.99.2
   Succinyl-CoA ⇌ (R)-methylmalonyl-CoA(5-)  (cytosol)
   Genes: WP_000064252.1 or BD37_RS07475